model_glucose_p_ace_ethanol (bioasp/seed2lp): Transport, Outer Membrane
Organism: Escherichia coli str. K-12 substr. MG1655
46 reactions and 24 genes.
The model file names no subsystems; reactions are grouped by the subsystem or pathway that their identifiers have in BiGG, VMH, KEGG or MetaCyc, so a group may be only a fragment of its pathway.

- 1,4-alpha-D-glucan [extracellular space] → 1,4-alpha-D-glucan [periplasm]. 1,4-alpha-D-glucan transport via diffusion (extracellular to periplasm) irreversible (EC 2.4.1.161), encoded by lamB [b4036].
- N-Acetylneuraminate [extracellular space] ⇌ N-Acetylneuraminate [periplasm]. N-acetylneuraminate transport via diffusion (extracellular to periplasm), encoded by nanC [b4311] or ompF [b0929] or ompC [b2215].
- Adenosine [extracellular space] ⇌ Adenosine [periplasm]. Adenosine transport via diffusion (extracellular to periplasm), encoded by tsx [b0411].
- Adenosylcobalamin [extracellular space] + H+ [periplasm] → Adenosylcobalamin [periplasm] + H+ [cytosol]. Adenosylcobalimin transport via ton system (extermal), encoded by btuB [b3966] and tonB [b1252] and exbD [b3005] and exbB [b3006].
- Cobinamide [extracellular space] + H+ [periplasm] → Cobinamide [periplasm] + H+ [cytosol]. Cobinamide transport via ton system (extermal), encoded by btuB [b3966] and tonB [b1252] and exbD [b3005] and exbB [b3006].
- Cob(I)alamin [extracellular space] + H+ [periplasm] → Cob(I)alamin [periplasm] + H+ [cytosol]. Cob(1)alamin transport via ton system (extermal), encoded by btuB [b3966] and tonB [b1252] and exbD [b3005] and exbB [b3006].
- Chloramphenicol [periplasm] + H+ [periplasm] → Chloramphenicol [extracellular space] + H+ [cytosol]. Chloramphenicol transport via TolC system, encoded by (acrA [b0463] and acrB [b0462] and tolC [b3035]) or (acrA [b0463] and acrD [b2470] and tolC [b3035]).
- Coprogen [extracellular space] + H+ [periplasm] → Coprogen [periplasm] + H+ [cytosol]. Coprogen transport via ton system (extracellular), encoded by fhuE [b1102] and tonB [b1252] and exbD [b3005] and exbB [b3006].
- Deoxyadenosine [extracellular space] ⇌ Deoxyadenosine [periplasm]. Deoxyadenosine transport via diffusion (extracellular to periplasm), encoded by tsx [b0411].
- Cu+ [cytosol] + H+ [extracellular space] → Cu+ [extracellular space] + H+ [cytosol]. Copper transport out via proton antiport, encoded by cusC [b0572] and cusF [b0573] and cusB [b0574] and cusA [b0575].
- Aerobactin minus Fe3 [periplasm] + H+ [periplasm] → Aerobactin minus Fe3 [extracellular space] + H+ [cytosol]. Aerobactin secretion (to extracellular), no gene assigned.
- Aerobactin [extracellular space] + H+ [periplasm] → Aerobactin [periplasm] + H+ [cytosol]. Aerobactin transport via ton system (extracellular), no gene assigned.
- Deoxycytidine [extracellular space] ⇌ Deoxycytidine [periplasm]. Deoxycytidine transport via diffusion (extracellular to periplasm), encoded by tsx [b0411].
- Dodecanoate (n-C12:0) [extracellular space] → Dodecanoate (n-C12:0) [periplasm]. Fatty acid (dodecanoate) transport via facilitated irreversible diffusion (extracellular to periplasm), encoded by fadL [b2344].
- Doxorubicin [periplasm] + H+ [periplasm] → Doxorubicin [extracellular space] + H+ [cytosol]. Doxorubicin transport via TolC system, encoded by (acrA [b0463] and acrB [b0462] and tolC [b3035]) or (acrA [b0463] and acrD [b2470] and tolC [b3035]).
- Deoxyuridine [extracellular space] ⇌ Deoxyuridine [periplasm]. Deoxyuridine transport via diffusion (extracellular to periplasm), encoded by tsx [b0411].
- Fusidic acid [periplasm] + H+ [periplasm] → Fusidic acid [extracellular space] + H+ [cytosol]. Fusidic acid transport via TolC system, encoded by (acrA [b0463] and acrB [b0462] and tolC [b3035]) or (acrA [b0463] and acrD [b2470] and tolC [b3035]).
- Fe(III)dicitrate [extracellular space] + H+ [periplasm] → Fe(III)dicitrate [periplasm] + H+ [cytosol]. Ferric-dicitrate transport via ton system (extracellular), encoded by fecA [b4291] and tonB [b1252] and exbD [b3005] and exbB [b3006].
- Ferric 2,3-dihydroxybenzoylserine [extracellular space] + H+ [periplasm] → Ferric 2,3-dihydroxybenzoylserine [periplasm] + H+ [cytosol]. Ferric 2,3-dihydroxybenzoylserine transport via ton system (extracellular), encoded by (fiu [b0805] and tonB [b1252] and exbD [b3005] and exbB [b3006]) or (cirA [b2155] and tonB [b1252] and exbD [b3005] and exbB [b3006]).
- D-Glucose [extracellular space] → D-Glucose [periplasm]. Glucose transport via diffusion (extracellular to periplasm), encoded by lamB [b4036].
- Fe(III)hydroxamate [extracellular space] + H+ [periplasm] → Fe(III)hydroxamate [periplasm] + H+ [cytosol]. Fe(III)hydroxamine transport via ton system (extracellular), encoded by fhuA [b0150] and tonB [b1252] and exbD [b3005] and exbB [b3006].
- Guanine [extracellular space] ⇌ Guanine [periplasm]. Guanine transport via diffusion (extracellular to periplasm), encoded by tsx [b0411].
- Hexadecanoate (n-C16:0) [extracellular space] → Hexadecanoate (n-C16:0) [periplasm]. Hexadecanoate transport via facilitated irreversible diffusion (extracellular to periplasm), encoded by fadL [b2344].
- Hexadecenoate (n-C16:1) [extracellular space] → Hexadecenoate (n-C16:1) [periplasm]. Hexadecenoate transport via facilitated irreversible diffusion (extracellular to periplasm), encoded by fadL [b2344].
- Ferrichrome [extracellular space] + H+ [periplasm] → Ferrichrome [periplasm] + H+ [cytosol]. Ferrichrome transport via ton system (extracellular), encoded by fhuA [b0150] and tonB [b1252] and exbD [b3005] and exbB [b3006].
- Fe-enterobactin [extracellular space] + H+ [periplasm] → Fe-enterobactin [periplasm] + H+ [cytosol]. Fe-enterobactin transport via ton system (extracellular), encoded by fepA [b0584] and tonB [b1252] and exbD [b3005] and exbB [b3006].
- Generic ferrioxamine-Fe-III [extracellular space] + H+ [periplasm] → Generic ferrioxamine-Fe-III [periplasm] + H+ [cytosol]. Ferroxamine transport via ton system (extracellular), encoded by fhuA [b0150] and tonB [b1252] and exbD [b3005] and exbB [b3006].
- Inosine [extracellular space] ⇌ Inosine [periplasm]. Inosine transport via diffusion (extracellular to periplasm), encoded by tsx [b0411].
- Maltohexaose [extracellular space] → Maltohexaose [periplasm]. Maltohexaose transport via diffusion (extracellular to periplasm) irreversible, encoded by lamB [b4036].
- Maltopentaose [extracellular space] → Maltopentaose [periplasm]. MaltopentaoseMaltotriose transport via diffusion (extracellular to periplasm) irreversible, encoded by lamB [b4036].
- Maltotriose [extracellular space] → Maltotriose [periplasm]. Maltotriose transport via diffusion (extracellular to periplasm) irreversible, encoded by lamB [b4036].
- Maltotetraose [extracellular space] → Maltotetraose [periplasm]. MaltotetraoseMaltotriose transport via diffusion (extracellular to periplasm) irreversible, encoded by lamB [b4036].
- Maltose [extracellular space] → Maltose [periplasm]. MaltoseMaltotriose transport via diffusion (extracellular to periplasm) irreversible, encoded by lamB [b4036].
- H+ [periplasm] + Minocycline [periplasm] → H+ [cytosol] + Minocycline [extracellular space]. Minocycline transport via TolC system, encoded by (acrA [b0463] and acrB [b0462] and tolC [b3035]) or (acrA [b0463] and acrD [b2470] and tolC [b3035]).
- Myo-Inositol hexakisphosphate [extracellular space] → Myo-Inositol hexakisphosphate [periplasm]. Myo-inositol phosphate transport via diffusion (extracellular to periplasm), no gene assigned.
- Octadecanoate (n-C18:0) [extracellular space] → Octadecanoate (n-C18:0) [periplasm]. Octadecanoate transport via facilitated irreversible diffusion (extracellular to periplasm), encoded by fadL [b2344].
- Octadecenoate (n-C18:1) [extracellular space] → Octadecenoate (n-C18:1) [periplasm]. Octadecenoate (n-C18:1) transport via facilitated irreversible diffusion (extracellular to periplasm), encoded by fadL [b2344].
- Protoheme [periplasm] → Protoheme [extracellular space]. Protoheme transport irreversible out via diffusion (periplasm to extracellular), no gene assigned.
- Tetradecanoate (n-C14:0) [extracellular space] → Tetradecanoate (n-C14:0) [periplasm]. Tetradecanoate transport via facilitated irreversible diffusion (extracellular to periplasm), encoded by fadL [b2344].
- Tetradecenoate (n-C14:1) [extracellular space] → Tetradecenoate (n-C14:1) [periplasm]. Tetradecenoate transport via facilitated irreversible diffusion (extracellular to periplasm), encoded by fadL [b2344].
- H+ [periplasm] + Tetracycline [periplasm] → H+ [cytosol] + Tetracycline [extracellular space]. Tetracycline transport via TolC system, encoded by (acrA [b0463] and acrB [b0462] and tolC [b3035]) or (acrA [b0463] and acrD [b2470] and tolC [b3035]).
- Uridine [extracellular space] ⇌ Uridine [periplasm]. Uridine transport via diffusion (extracellular to periplasm), encoded by tsx [b0411].
- Novobiocin [extracellular space] ⇌ Novobiocin [periplasm]. Novobiocin transport via diffusion (extracellular to periplasm), spontaneous (no gene).
- H+ [periplasm] + Novobiocin [periplasm] → H+ [cytosol] + Novobiocin [extracellular space]. Novobiocin transport via TolC system, encoded by (acrA [b0463] and acrB [b0462] and tolC [b3035]) or (acrA [b0463] and acrD [b2470] and tolC [b3035]).
- Rifampin [extracellular space] ⇌ Rifampin [periplasm]. Rifampin transport via diffusion (extracellular to periplasm), spontaneous (no gene).
- H+ [periplasm] + Rifampin [periplasm] → H+ [cytosol] + Rifampin [extracellular space]. Rifampin transport via TolC system, encoded by (acrA [b0463] and acrB [b0462] and tolC [b3035]) or (acrA [b0463] and acrD [b2470] and tolC [b3035]).

Genes: lamB, nanC, ompF, ompC, tsx, btuB, tonB, exbD, exbB, acrA, acrB, tolC, acrD, fhuE, cusC, cusF, cusB, cusA, fadL, fecA, fiu, cirA, fhuA, fepA